KBase model GCF_000494755.1: Tyrosine metabolism
Organism: Actinoplanes friuliensis DSM 7358
4 reactions and 3 genes.
The model file names no subsystems; reactions are grouped by the subsystem or pathway that their identifiers have in BiGG, VMH, KEGG or MetaCyc, so a group may be only a fragment of its pathway.

reaction | equation | compartment | EC | gene rule | PMID
L-tyrosine carboxy-lyase (tyramine-forming) | H+ + L-Tyrosine -> CO2 + Tyramine | cytosol | 4.1.1.25, 4.1.1.28 | AFR_RS17215 | -
Tyramine:oxygen oxidoreductase(deaminating)(flavin-containing) | H2O + O2 + Tyramine -> NH3 + H2O2 + 4-Hydroxyphenylacetaldehyde | cytosol | 1.4.3.21, 1.4.3.4, 1.4.3.6 | AFR_RS19330 | -
5-Oxopent-3-ene-1,2,5-tricarboxylate carboxy-lyase | H+ + 5-Carboxy-2-oxohept-3-enedioate -> CO2 + 2-Hydroxyhepta-2,4-dienedioate | cytosol | 4.1.1.68 | AFR_RS10810 | -
rxn02885 | 2-Hydroxyhepta-2,4-dienedioate -> 2-Oxohept-3-enedioate | cytosol | 5.3.2.M1, 5.3.3.- | AFR_RS10810 | -

Genes: AFR_RS10810, AFR_RS19330, AFR_RS17215